A KEGG organism pathway
Organism: Magnetospirillum sp. XM-1 (Prokaryotes > Bacteria > Alphaproteobacteria > Magnetospirillum)
Genes are placed on KEGG's reference pathway by orthology. The organism may not use every step.

## Reaction sequence 1
1) Pyruvate => (S)-2-Acetolactate. (S)-2-Acetolactate + CO2 <=> 2 Pyruvate (R00226, EC 2.2.1.6). Catalysed by acetolactate synthase I/II/III large subunit: XM1_3315, ilvI (XM1_4382); acetolactate synthase I/III small subunit: ilvH (XM1_4383).
2) (S)-2-Acetolactate <=> 3-Hydroxy-3-methyl-2-oxobutanoic acid (R05071, EC 1.1.1.86). Catalysed by ketol-acid reductoisomerase: ilvC (XM1_4384).
3) 3-Hydroxy-3-methyl-2-oxobutanoic acid => (R)-2,3-Dihydroxy-3-methylbutanoate. (R)-2,3-Dihydroxy-3-methylbutanoate + NADP+ <=> 3-Hydroxy-3-methyl-2-oxobutanoic acid + NADPH + H+ (R04440, EC 1.1.1.86). Catalysed by ketol-acid reductoisomerase: ilvC.
* Alternative to steps 2-3: (S)-2-Acetolactate => (R)-2,3-Dihydroxy-3-methylbutanoate. (R)-2,3-Dihydroxy-3-methylbutanoate + NADP+ <=> (S)-2-Acetolactate + NADPH + H+ (R04439, EC 1.1.1.86). Catalysed by ketol-acid reductoisomerase: ilvC.
4) (R)-2,3-Dihydroxy-3-methylbutanoate => 3-Methyl-2-oxobutanoic acid. (R)-2,3-Dihydroxy-3-methylbutanoate <=> 3-Methyl-2-oxobutanoic acid + H2O (R04441, EC 4.2.1.9). Catalysed by dihydroxy-acid dehydratase: ilvD (XM1_3301).
5) 3-Methyl-2-oxobutanoic acid <=> L-Valine. L-Valine + 2-Oxoglutarate <=> 3-Methyl-2-oxobutanoic acid + L-Glutamate (R01214, EC 2.6.1.42). Catalysed by branched-chain amino acid aminotransferase: ilvE (XM1_0121).
6) New starting compound: 2-Oxobutanoate => (S)-2-Aceto-2-hydroxybutanoate. Pyruvate + 2-Oxobutanoate <=> (S)-2-Aceto-2-hydroxybutanoate + CO2 (R08648, EC 2.2.1.6). Catalysed by acetolactate synthase I/II/III large subunit: XM1_3315, ilvI; acetolactate synthase I/III small subunit: ilvH.
7) (S)-2-Aceto-2-hydroxybutanoate <=> (R)-3-Hydroxy-3-methyl-2-oxopentanoate (R05069, EC 1.1.1.86). Catalysed by ketol-acid reductoisomerase: ilvC.
8) (R)-3-Hydroxy-3-methyl-2-oxopentanoate => (R)-2,3-Dihydroxy-3-methylpentanoate. (R)-2,3-Dihydroxy-3-methylpentanoate + NADP+ <=> (R)-3-Hydroxy-3-methyl-2-oxopentanoate + NADPH + H+ (R05068, EC 1.1.1.86). Catalysed by ketol-acid reductoisomerase: ilvC.
9) (R)-2,3-Dihydroxy-3-methylpentanoate => (S)-3-Methyl-2-oxopentanoic acid. (R)-2,3-Dihydroxy-3-methylpentanoate <=> (S)-3-Methyl-2-oxopentanoic acid + H2O (R05070, EC 4.2.1.9). Catalysed by dihydroxy-acid dehydratase: ilvD.
10) (S)-3-Methyl-2-oxopentanoic acid <=> L-Isoleucine. L-Isoleucine + 2-Oxoglutarate <=> (S)-3-Methyl-2-oxopentanoic acid + L-Glutamate (R02199, EC 2.6.1.42). Catalysed by branched-chain amino acid aminotransferase: ilvE.

## Reaction sequence 2
1) Oxaloacetate + Acetyl-CoA => Citrate. Citrate + CoA <=> Acetyl-CoA + H2O + Oxaloacetate (R00351, EC 2.3.3.1). Catalysed by citrate synthase: gltA (XM1_3651).
2) Citrate => Isocitrate. Citrate <=> cis-Aconitate + H2O (R01325, EC 4.2.1.3). Catalysed by aconitate hydratase: acnA (XM1_2564); aconitate hydratase 2 / 2-methylisocitrate dehydratase: acnB (XM1_0549). Then: Isocitrate <=> cis-Aconitate + H2O (R01900, EC 4.2.1.3). Catalysed by aconitate hydratase: acnA; aconitate hydratase 2 / 2-methylisocitrate dehydratase: acnB. Alternatively: Citrate <=> Isocitrate (R01324, EC 4.2.1.3). Catalysed by aconitate hydratase: acnA; aconitate hydratase 2 / 2-methylisocitrate dehydratase: acnB.
3) Isocitrate => 2-Oxoglutarate. Isocitrate + NADP+ <=> Oxalosuccinate + NADPH + H+ (R01899, EC 1.1.1.42). Catalysed by isocitrate dehydrogenase: icd (XM1_0212), icd2 (XM1_0213). Then: Oxalosuccinate <=> 2-Oxoglutarate + CO2 (R00268, EC 1.1.1.42). Catalysed by isocitrate dehydrogenase: icd, icd2. Alternatively: Isocitrate + NADP+ <=> 2-Oxoglutarate + CO2 + NADPH + H+ (R00267, EC 1.1.1.42). Catalysed by isocitrate dehydrogenase: icd, icd2.

## Reaction sequence 3
1) L-Glutamate => N-Acetyl-L-glutamate. Acetyl-CoA + L-Glutamate <=> CoA + N-Acetyl-L-glutamate (R00259, EC 2.3.1.1). Catalysed by glutamate N-acetyltransferase / amino-acid N-acetyltransferase: argJ (XM1_0167).
2) N-Acetyl-L-glutamate => N-Acetyl-L-glutamate 5-phosphate. ATP + N-Acetyl-L-glutamate <=> ADP + N-Acetyl-L-glutamate 5-phosphate (R02649, EC 2.7.2.8). Catalysed by acetylglutamate kinase: argB (XM1_0682).
3) N-Acetyl-L-glutamate 5-phosphate => N-Acetyl-L-glutamate 5-semialdehyde. N-Acetyl-L-glutamate 5-semialdehyde + Orthophosphate + NADP+ <=> N-Acetyl-L-glutamate 5-phosphate + NADPH + H+ (R03443, EC 1.2.1.38). Catalysed by N-acetyl-gamma-glutamyl-phosphate reductase: XM1_3631.
4) N-Acetyl-L-glutamate 5-semialdehyde => N-Acetylornithine. N-Acetylornithine + 2-Oxoglutarate <=> N-Acetyl-L-glutamate 5-semialdehyde + L-Glutamate (R02283, EC 2.6.1.11). Catalysed by acetylornithine/N-succinyldiaminopimelate aminotransferase: astC (XM1_1244).
5) N-Acetylornithine => L-Ornithine. N-Acetylornithine + H2O <=> Acetate + L-Ornithine (R00669, EC 3.5.1.16). Catalysed by acetylornithine deacetylase: XM1_3262. Alternatively: N-Acetylornithine + L-Glutamate <=> L-Ornithine + N-Acetyl-L-glutamate (R02282, EC 2.3.1.35). Catalysed by glutamate N-acetyltransferase / amino-acid N-acetyltransferase: argJ.

## Reaction sequence 4
1) 3-Methyl-2-oxobutanoic acid + Acetyl-CoA => alpha-Isopropylmalate. alpha-Isopropylmalate + CoA <=> Acetyl-CoA + 3-Methyl-2-oxobutanoic acid + H2O (R01213, EC 2.3.3.13). Catalysed by 2-isopropylmalate synthase: XM1_2883, leuA (XM1_4351), leuA (XM1_4386).
2) alpha-Isopropylmalate => (2R,3S)-3-Isopropylmalate. alpha-Isopropylmalate <=> 2-Isopropylmaleate + H2O (R03968, EC 4.2.1.33). Catalysed by 3-isopropylmalate/(R)-2-methylmalate dehydratase large subunit: leuC (XM1_0281); 3-isopropylmalate/(R)-2-methylmalate dehydratase small subunit: leuD (XM1_0282). Then: (2R,3S)-3-Isopropylmalate <=> 2-Isopropylmaleate + H2O (R04001, EC 4.2.1.33). Catalysed by 3-isopropylmalate/(R)-2-methylmalate dehydratase large subunit: leuC; 3-isopropylmalate/(R)-2-methylmalate dehydratase small subunit: leuD.
3) (2R,3S)-3-Isopropylmalate => 4-Methyl-2-oxopentanoate. (2R,3S)-3-Isopropylmalate + NAD+ <=> (2S)-2-Isopropyl-3-oxosuccinate + NADH + H+ (R04426, EC 1.1.1.85). Catalysed by 3-isopropylmalate dehydrogenase: leuB (XM1_0283). Then: 4-Methyl-2-oxopentanoate + CO2 <=> (2S)-2-Isopropyl-3-oxosuccinate (R01652). Non-enzymatic.

## Reaction sequence 5
1) Pyruvate + Thiamin diphosphate => 2-(alpha-Hydroxyethyl)thiamine diphosphate. Pyruvate + Thiamin diphosphate <=> 2-(alpha-Hydroxyethyl)thiamine diphosphate + CO2 (R00014, EC 1.2.4.1, 2.2.1.6). Catalysed by pyruvate dehydrogenase E1 component subunit alpha: acoA (XM1_3337); pyruvate dehydrogenase E1 component subunit beta: acoB (XM1_3336); acetolactate synthase I/II/III large subunit: XM1_3315, ilvI; acetolactate synthase I/III small subunit: ilvH.
2) 2-(alpha-Hydroxyethyl)thiamine diphosphate + Enzyme N6-(lipoyl)lysine <=> [Dihydrolipoyllysine-residue acetyltransferase] S-acetyldihydrolipoyllysine + Thiamin diphosphate (R03270, EC 1.2.4.1). Catalysed by pyruvate dehydrogenase E1 component subunit alpha: acoA; pyruvate dehydrogenase E1 component subunit beta: acoB.
3) [Dihydrolipoyllysine-residue acetyltransferase] S-acetyldihydrolipoyllysine => Acetyl-CoA + Enzyme N6-(dihydrolipoyl)lysine. Acetyl-CoA + Enzyme N6-(dihydrolipoyl)lysine <=> CoA + [Dihydrolipoyllysine-residue acetyltransferase] S-acetyldihydrolipoyllysine (R02569, EC 2.3.1.12). Catalysed by pyruvate dehydrogenase E2 component (dihydrolipoyllysine-residue acetyltransferase): pdhC (XM1_3335).
* Alternative to steps 1-3: Pyruvate => Acetyl-CoA. Pyruvate + CoA + NAD+ <=> Acetyl-CoA + CO2 + NADH + H+ (R00209, EC 1.2.1.104). Catalysed by pyruvate dehydrogenase E1 component subunit alpha: acoA; pyruvate dehydrogenase E1 component subunit beta: acoB; dihydrolipoyl dehydrogenase: lpd (XM1_1387), lpdV (XM1_3332); pyruvate dehydrogenase E2 component (dihydrolipoyllysine-residue acetyltransferase): pdhC. Alternatively: 2 Reduced ferredoxin + Acetyl-CoA + CO2 + 2 H+ <=> 2 Oxidized ferredoxin + Pyruvate + CoA (R01196, EC 1.2.7.1, 1.2.7.11). Catalysed by 2-oxoglutarate/2-oxoacid ferredoxin oxidoreductase subunit alpha: XM1_2900; 2-oxoglutarate/2-oxoacid ferredoxin oxidoreductase subunit beta: XM1_2901; pyruvate-ferredoxin/flavodoxin oxidoreductase: ydbK (XM1_2696). Alternatively: Pyruvate + CoA + Oxidized flavodoxin <=> Acetyl-CoA + CO2 + Reduced flavodoxin (R10866, EC 1.2.8.1). Catalysed by pyruvate-ferredoxin/flavodoxin oxidoreductase: ydbK.
4) Enzyme N6-(dihydrolipoyl)lysine => Enzyme N6-(lipoyl)lysine. Enzyme N6-(dihydrolipoyl)lysine + NAD+ <=> Enzyme N6-(lipoyl)lysine + NADH + H+ (R07618, EC 1.8.1.4). Catalysed by dihydrolipoyl dehydrogenase: lpd, lpdV.

## Reaction sequence 6 (genes listed for only part of it)
1) Pyruvate => (R)-2-Methylmalate. Reaction R07399. No gene is listed for this step.
2) (R)-2-Methylmalate => 2-Methylmaleate. (R)-2-Methylmalate <=> 2-Methylmaleate + H2O (R03896, EC 4.2.1.35). Catalysed by 3-isopropylmalate/(R)-2-methylmalate dehydratase large subunit: leuC; 3-isopropylmalate/(R)-2-methylmalate dehydratase small subunit: leuD.
3) 2-Methylmaleate => D-erythro-3-Methylmalate. 2-Methylmaleate + H2O <=> D-erythro-3-Methylmalate (R03898, EC 4.2.1.35). Catalysed by 3-isopropylmalate/(R)-2-methylmalate dehydratase large subunit: leuC; 3-isopropylmalate/(R)-2-methylmalate dehydratase small subunit: leuD.
4) D-erythro-3-Methylmalate => 2-Oxobutanoate. 2-Oxobutanoate + CO2 + NADH + H+ <=> D-erythro-3-Methylmalate + NAD+ (R00994, EC 1.1.1.85). Catalysed by 3-isopropylmalate dehydrogenase: leuB.

## Further reactions
* L-Aspartate => 4-Phospho-L-aspartate. ATP + L-Aspartate <=> ADP + 4-Phospho-L-aspartate (R00480, EC 2.7.2.4). Catalysed by aspartate kinase: lysC (XM1_3830).
* 4-Phospho-L-aspartate => L-Aspartate 4-semialdehyde. L-Aspartate 4-semialdehyde + Orthophosphate + NADP+ <=> 4-Phospho-L-aspartate + NADPH + H+ (R02291, EC 1.2.1.11). Catalysed by aspartate-semialdehyde dehydrogenase: asd (XM1_0233).
* Links 2-Oxoglutarate + L-Phenylalanine and L-Glutamate + Phenylpyruvate. L-Phenylalanine + 2-Oxoglutarate <=> Phenylpyruvate + L-Glutamate (R00694, EC 2.6.1.1). Catalysed by aspartate aminotransferase: aatA (XM1_0116).
* Links 2-Oxoglutarate + L-Tyrosine and L-Glutamate + 3-(4-Hydroxyphenyl)pyruvate. L-Tyrosine + 2-Oxoglutarate <=> 3-(4-Hydroxyphenyl)pyruvate + L-Glutamate (R00734, EC 2.6.1.1). Catalysed by aspartate aminotransferase: aatA.
* 2-Oxoglutarate => Succinyl-CoA. 2 Reduced ferredoxin + Succinyl-CoA + CO2 + 2 H+ <=> 2 Oxidized ferredoxin + 2-Oxoglutarate + CoA (R01197, EC 1.2.7.11, 1.2.7.3). Catalysed by 2-oxoglutarate/2-oxoacid ferredoxin oxidoreductase subunit alpha: XM1_2900; 2-oxoglutarate/2-oxoacid ferredoxin oxidoreductase subunit beta: XM1_2901.
* 2-Oxoglutarate => Succinyl-CoA. 2-Oxoglutarate + CoA + NAD+ <=> Succinyl-CoA + CO2 + NADH + H+ (R08549, EC 1.2.1.105). Catalysed by 2-oxoglutarate dehydrogenase E1 component: sucA (XM1_1389); dihydrolipoyl dehydrogenase: lpd, lpdV; 2-oxoglutarate dehydrogenase E2 component (dihydrolipoamide succinyltransferase): sucB (XM1_1388).
* 2-Oxoadipate => Glutaryl-CoA. 2-Oxoadipate + CoA + NAD+ <=> Glutaryl-CoA + CO2 + NADH + H+ (R01933, EC 1.2.1.-). Catalysed by dihydrolipoyl dehydrogenase: lpd, lpdV; 2-oxoglutarate dehydrogenase E2 component (dihydrolipoamide succinyltransferase): sucB.
* 3-Methyl-2-oxobutanoic acid => 2-Methylpropanoyl-CoA. 3-Methyl-2-oxobutanoic acid + CoA + NAD+ <=> 2-Methylpropanoyl-CoA + CO2 + NADH + H+ (R01210, EC 1.2.1.25). Catalysed by dihydrolipoyl dehydrogenase: lpd, lpdV; 2-oxoisovalerate dehydrogenase E1 component: XM1_2654.
* 2-Oxobutanoate <=> (S)-2-Aminobutanoate. (S)-2-Aminobutanoate + 2-Oxoglutarate <=> 2-Oxobutanoate + L-Glutamate (R10991, EC 2.6.1.42). Catalysed by branched-chain amino acid aminotransferase: ilvE.
* (S)-3-Methyl-2-oxopentanoic acid => (S)-2-Methylbutanoyl-CoA. (S)-3-Methyl-2-oxopentanoic acid + CoA + NAD+ <=> (S)-2-Methylbutanoyl-CoA + CO2 + NADH + H+ (R03171, EC 1.2.1.25). Catalysed by dihydrolipoyl dehydrogenase: lpd, lpdV; 2-oxoisovalerate dehydrogenase E1 component: XM1_2654.
* Oxaloacetate <=> L-Aspartate. L-Aspartate + 2-Oxoglutarate <=> Oxaloacetate + L-Glutamate (R00355, EC 2.6.1.1). Catalysed by aspartate aminotransferase: aatA.
* alpha-Isopropylmalate => (2R,3S)-3-Isopropylmalate. (2R,3S)-3-Isopropylmalate <=> alpha-Isopropylmalate (R10170, EC 4.2.1.33). Catalysed by 3-isopropylmalate/(R)-2-methylmalate dehydratase large subunit: leuC; 3-isopropylmalate/(R)-2-methylmalate dehydratase small subunit: leuD.
* (2R,3S)-3-Isopropylmalate => 4-Methyl-2-oxopentanoate. (2R,3S)-3-Isopropylmalate + NAD+ <=> 4-Methyl-2-oxopentanoate + CO2 + NADH + H+ (R10052, EC 1.1.1.85). Catalysed by 3-isopropylmalate dehydrogenase: leuB.
* 4-Methyl-2-oxopentanoate <=> L-Leucine. L-Leucine + 2-Oxoglutarate <=> 4-Methyl-2-oxopentanoate + L-Glutamate (R01090, EC 2.6.1.42). Catalysed by branched-chain amino acid aminotransferase: ilvE.
* 4-Methyl-2-oxopentanoate => 3-Methylbutanoyl-CoA. 4-Methyl-2-oxopentanoate + CoA + NAD+ <=> 3-Methylbutanoyl-CoA + CO2 + NADH + H+ (R01651, EC 1.2.1.25). Catalysed by dihydrolipoyl dehydrogenase: lpd, lpdV; 2-oxoisovalerate dehydrogenase E1 component: XM1_2654.
* L-Alanine <=> Pyruvate. L-Alanine + Glyoxylate <=> Pyruvate + Glycine (R00369, EC 2.6.1.44). Catalysed by alanine-glyoxylate transaminase / serine-glyoxylate transaminase / serine-pyruvate transaminase: agxt (XM1_0741), XM1_3161.
* 2-(2'-Methylthio)ethylmalic acid <=> 3-(2'-Methylthio)ethylmalic acid (R08620, EC 4.2.1.170). Catalysed by 3-isopropylmalate/(R)-2-methylmalate dehydratase large subunit: leuC.
* Links 2-Oxo-5-methylthiopentanoic acid and Homomethionine. 2-Oxo-5-methylthiopentanoic acid + L-Amino acid <=> Homomethionine + 2-Oxo acid (R08622, EC 2.6.1.-). Catalysed by branched-chain amino acid aminotransferase: ilvE.
* 2-(3'-Methylthio)propylmalic acid <=> 3-(3'-Methylthio)propylmalic acid (R08624, EC 4.2.1.170). Catalysed by 3-isopropylmalate/(R)-2-methylmalate dehydratase large subunit: leuC.
* Links 2-Oxo-6-methylthiohexanoic acid and Dihomomethionine. 2-Oxo-6-methylthiohexanoic acid + L-Amino acid <=> Dihomomethionine + 2-Oxo acid (R08626, EC 2.6.1.-). Catalysed by branched-chain amino acid aminotransferase: ilvE.
* 2-(4'-Methylthio)butylmalic acid <=> 3-(4'-Methylthio)butylmalic acid (R08628, EC 4.2.1.170). Catalysed by 3-isopropylmalate/(R)-2-methylmalate dehydratase large subunit: leuC.
* 2-(5'-Methylthio)pentylmalic acid <=> 3-(5'-Methylthio)pentylmalic acid (R08634, EC 4.2.1.170). Catalysed by 3-isopropylmalate/(R)-2-methylmalate dehydratase large subunit: leuC.
* 2-(6'-Methylthio)hexylmalic acid <=> 3-(6'-Methylthio)hexylmalic acid (R08641, EC 4.2.1.170). Catalysed by 3-isopropylmalate/(R)-2-methylmalate dehydratase large subunit: leuC.
* 2-(7'-Methylthio)heptylmalic acid <=> 3-(7'-Methylthio)heptylmalic acid (R08645, EC 4.2.1.170). Catalysed by 3-isopropylmalate/(R)-2-methylmalate dehydratase large subunit: leuC.

Name of this pathway: 2-Oxocarboxylic acid metabolism - Magnetospirillum sp. XM-1
KEGG pathway magx01210
Class: Pathway map

## Modules complete in this genome
* Valine/isoleucine biosynthesis, pyruvate => valine / 2-oxobutanoate => isoleucine (M00019)
* Ornithine biosynthesis, glutamate => ornithine (M00028)
* Citrate cycle, first carbon oxidation, oxaloacetate => 2-oxoglutarate (M00010)
* Citrate cycle, second carbon oxidation, 2-oxoglutarate => oxaloacetate (M00011)
* Leucine biosynthesis, 2-oxoisovalerate => 2-oxoisocaproate (M00432)
* Pyruvate oxidation, pyruvate => acetyl-CoA (M00307)
